De Novo Triacylglycerol Biosynthesis TG(22:0/18:3(6Z,9Z,12Z)/22:0) (PW135880)

Organism: Mus musculus
Category: Metabolic
Propagated by homology from PW020705

Summary
A triglyceride (TG, triacylglycerol, TAG, or triacylglyceride) is an ester derived from glycerol and three fatty acids. Triglycerides are the main constituents of body fat in humans and other animals, as well as vegetable fat. They are also present in the blood to enable the bidirectional transference of adipose fat and blood glucose from the liver, and are a major component of human skin oils. (Wikipedia) De novo biosynthesis of triglycerides is also known as the phosphatidic acid pathway, and it is mainly associated with the liver and adipose tissue. All membrane-localized enzymes are coloured dark green in the image. First, dihydroxyacetone phosphate (or glycerone phosphate) from glycolysis is used by the cytosolic enzyme glycerol-3-phosphate dehydrogenase [NAD(+)] to synthesize sn-glycerol 3-phosphate. Second, the mitochondrial outer membrane enzyme glycerol-3-phosphate acyltransferase esterifies an acyl-group to the sn-1 position of sn-glycerol 3-phosphate to form 1-acyl-sn-glycerol 3-phosphate (lysophosphatidic acid or LPA). The next three steps are localized to the endoplasmic reticulum membrane. The enzyme 1-acyl-sn-glycerol-3-phosphate acyltransferase converts LPA into phosphatidic acid (1,2-diacyl-sn-glycerol 3-phosphate) by esterifying an acyl-group to the sn-2 position of the glycerol backbone. Next, magnesium-dependent phosphatidate phosphatase catalyzes the conversion of phosphatidic acid into diacylglycerol. Last, the enzyme diacylglycerol O-acyltransferase synthesizes triacylglycerol from diacylglycerol and a fatty acyl-CoA.

Reactions among these elements
1. Dihydroxyacetone phosphate + NADH => Glycerol 3-phosphate + NAD; catalyst: Glycerol-3-phosphate dehydrogenase [NAD(+)], cytoplasmic (Gpd1)
2. Docosanoyl-CoA + Glycerol 3-phosphate => Coenzyme A + LysoPA(22:0/0:0); catalyst: Glycerol-3-phosphate acyltransferase (Gpam)
3. LysoPA(22:0/0:0) + γ-Linolenoyl-CoA => Coenzyme A + PA(22:0/18:3(6Z,9Z,12Z)); catalyst: 1-Acyl-sn-glycerol-3-phosphate acyltransferase
4. PA(22:0/18:3(6Z,9Z,12Z)) + Water => DG(22:0/18:3(6Z,9Z,12Z)/0:0) + Phosphate; catalyst: Phosphatidate phosphatase
5. DG(22:0/18:3(6Z,9Z,12Z)/0:0) + Docosanoyl-CoA => TG(22:0/18:3(6Z,9Z,12Z)/22:0) + Coenzyme A; catalyst: Diacylglycerol O-acyltransferase

Proteins
Glycerol-3-phosphate dehydrogenase [NAD(+)], cytoplasmic (Gpd1, P13707)

Metabolites
Coenzyme A; DG(22:0/18:3(6Z,9Z,12Z)/0:0); Dihydroxyacetone phosphate; Docosanoyl-CoA; Glycerol 3-phosphate; Hydrogen Ion; LysoPA(22:0/0:0); NAD; NADH; PA(22:0/18:3(6Z,9Z,12Z)); Phosphate; TG(22:0/18:3(6Z,9Z,12Z)/22:0); Water; γ-Linolenoyl-CoA